output_orthofinder_from_ec042 (PaulineGHG/aucomana): glycerol degradation to butanol
Organism: an organism or community that the file does not name
6 reactions and 9 genes.

1. enolase
   2-phospho-D-glycerate ⇌ H2O + phosphoenolpyruvate  (cytosol)
   Genes: SF2794

2. pyruvate kinase I
   phosphoenolpyruvate + ADP + H+ → pyruvate + ATP  (cytosol)
   Genes: (SF1864) or (SF1705)

3. phosphoglycerate mutase 2
   2-phospho-D-glycerate ⇌ 3-phospho-D-glycerate  (cytosol)
   Genes: (SF3651) or (SF4427)

4. phosphoglycerate kinase
   3-phospho-D-glycerate + ATP ⇌ 3-phospho-D-glyceroyl phosphate + ADP  (cytosol)
   Genes: SF2911

5. glyceraldehyde-3-phosphate dehydrogenase C
   D-glyceraldehyde 3-phosphate + phosphate + NAD+ ⇌ H+ + 3-phospho-D-glyceroyl phosphate + NADH  (cytosol)
   Genes: (SF1795) or (SF1444)

6. triosephosphate isomerase
   D-glyceraldehyde 3-phosphate ⇌ glycerone phosphate  (cytosol)
   Genes: SF3997

Genes: SF2794, SF3651, SF4427, SF1795, SF1444, SF1864, SF1705, SF2911, SF3997